Cardiolipin Biosynthesis CL(22:6(4Z,7Z,10Z,13Z,16Z,19Z)/22:5(4Z,7Z,10Z,13Z,16Z)/20:5(5Z,8Z,11Z,14Z,17Z)/18:4(6Z,9Z,12Z,15Z)) (SMP0254574)

Organism: Homo sapiens
Category: Metabolite Pathway / Metabolic

Summary
Cardiolipin (CL) is an important component of the inner mitochondrial membrane where it constitutes about 20% of the total lipid composition. It is essential for the optimal function of numerous enzymes that are involved in mitochondrial energy metabolism (Wikipedia). Cardiolipin biosynthesis occurs mainly in the mitochondria, but there also exists an alternative synthesis route for CDP-diacylglycerol that takes place in the endoplasmic reticulum. This second route may supplement this pathway. All membrane-localized enzymes are coloured dark green in the image. First, dihydroxyacetone phosphate (or glycerone phosphate) from glycolysis is used by the cytosolic enzyme glycerol-3-phosphate dehydrogenase [NAD(+)] to synthesize sn-glycerol 3-phosphate. Second, the mitochondrial outer membrane enzyme glycerol-3-phosphate acyltransferase esterifies an acyl-group to the sn-1 position of sn-glycerol 3-phosphate to form 1-acyl-sn-glycerol 3-phosphate (lysophosphatidic acid or LPA). Third, the enzyme 1-acyl-sn-glycerol-3-phosphate acyltransferase converts LPA into phosphatidic acid (PA or 1,2-diacyl-sn-glycerol 3-phosphate) by esterifying an acyl-group to the sn-2 position of the glycerol backbone. PA is then transferred to the inner mitochondrial membrane to continue cardiolipin synthesis. Fourth, magnesium-dependent phosphatidate cytidylyltransferase catalyzes the conversion of PA into CDP-diacylglycerol. Fifth, CDP-diacylglycerol--glycerol-3-phosphate 3-phosphatidyltransferase synthesizes phosphatidylglycerophosphate (PGP). Sixth, phosphatidylglycerophosphatase and protein-tyrosine phosphatase dephosphorylates PGP to form phosphatidylglycerol (PG). Last, cardiolipin synthase catalyzes the synthesis of cardiolipin by transferring a phosphatidyl group from a second CDP-diacylglycerol to PG. It requires a divalent metal cation cofactor.

Reactions among these elements
1. Dihydroxyacetone phosphate + NADH => Glycerol 3-phosphate + NAD; enzyme: Glycerol-3-phosphate dehydrogenase [NAD(+)], cytoplasmic (GPD1)
2. Docosahexaenoyl-CoA + Glycerol 3-phosphate => Coenzyme A + LysoPA(22:6(4Z,7Z,10Z,13Z,16Z,19Z)/0:0); enzyme: Glycerol-3-phosphate acyltransferase (GPAM)
3. LysoPA(22:6(4Z,7Z,10Z,13Z,16Z,19Z)/0:0) + Osbondoyl-CoA => PA(22:6(4Z,7Z,10Z,13Z,16Z,19Z)/22:5(4Z,7Z,10Z,13Z,16Z)) + Coenzyme A; enzyme: 1-Acyl-sn-glycerol-3-phosphate acyltransferase epsilon (AGPAT5)
4. Cytidine triphosphate + PA(22:6(4Z,7Z,10Z,13Z,16Z,19Z)/22:5(4Z,7Z,10Z,13Z,16Z)) => Pyrophosphate + CDP-DG(22:6(4Z,7Z,10Z,13Z,16Z,19Z)/22:5(4Z,7Z,10Z,13Z,16Z)); enzyme: Phosphatidate cytidylyltransferase 2 (CDS2)
5. CDP-DG(22:6(4Z,7Z,10Z,13Z,16Z,19Z)/22:5(4Z,7Z,10Z,13Z,16Z)) + Glycerol 3-phosphate => PGP(22:6(4Z,7Z,10Z,13Z,16Z,19Z)/22:5(4Z,7Z,10Z,13Z,16Z)) + Cytidine monophosphate; enzyme: CDP-diacylglycerol--glycerol-3-phosphate 3-phosphatidyltransferase, mitochondrial (PGS1)

Proteins
Glycerol-3-phosphate dehydrogenase [NAD(+)], cytoplasmic (GPD1, P21695); 1-Acyl-sn-glycerol-3-phosphate acyltransferase epsilon (AGPAT5, Q9NUQ2); Phosphatidate cytidylyltransferase 2 (CDS2, O95674); CDP-diacylglycerol--glycerol-3-phosphate 3-phosphatidyltransferase, mitochondrial (PGS1, Q32NB8); Phosphatidylglycerophosphatase and protein-tyrosine phosphatase 1 (PTPMT1, Q8WUK0); Cardiolipin synthase (CRLS1, Q9UJA2); Glycerol-3-phosphate acyltransferase

Genes in the diagram
GPAM

Metabolites
CDP-DG(22:6(4Z,7Z,10Z,13Z,16Z,19Z)/22:5(4Z,7Z,10Z,13Z,16Z)); Coenzyme A; Cytidine monophosphate; Cytidine triphosphate; Dihydroxyacetone phosphate; Docosahexaenoyl-CoA; Glycerol 3-phosphate; Hydrogen Ion; LysoPA(22:6(4Z,7Z,10Z,13Z,16Z,19Z)/0:0); NAD; NADH; Osbondoyl-CoA; PA(22:6(4Z,7Z,10Z,13Z,16Z,19Z)/22:5(4Z,7Z,10Z,13Z,16Z)); PG(16:0/16:0); PGP(22:6(4Z,7Z,10Z,13Z,16Z,19Z)/22:5(4Z,7Z,10Z,13Z,16Z)); Phosphate; Pyrophosphate; Water

References
PMID 16678169, PMID 21173190, PMID 22409430, PMID 16460752, PMID 24549054, PMID 7772607, PMID 14702039, PMID 17974005